# Base excision repair - Agrobacterium vitis VAR03-1
KEGG pathway avf03410
Organism: Agrobacterium vitis VAR03-1 (Prokaryotes > Bacteria > Alphaproteobacteria > Agrobacterium)
Derived from the reference map by orthology, which does not show that the pathway is active here.
Only part of this genome's gene assignments is listed here.
Class: Genetic Information Processing > Replication and repair

[Genes]
  RvVAR031_02390: exodeoxyribonuclease III [K01142; EC 3.1.11.2]
  RvVAR031_22670: exodeoxyribonuclease III [K01142; EC 3.1.11.2]
  RvVAR031_33790: DNA-3-methyladenine glycosylase I [K01246; EC 3.2.2.20]
  RvVAR031_00530: DNA-3-methyladenine glycosidase [K01247; EC 3.2.2.21]
  ligA (RvVAR031_24060): DNA ligase [K01972; EC 6.5.1.2]
  polA (RvVAR031_06120): DNA polymerase I [K02335; EC 2.7.7.7]
  mutY (RvVAR031_11550): A\/G-specific adenine glycosylase [K03575; EC 3.2.2.31]
  ung (RvVAR031_28480): uracil-DNA glycosylase [K03648; EC 3.2.2.27]
  RvVAR031_37180: putative 3-methyladenine DNA glycosylase [K03652; EC 3.2.2.21]
  recJ (RvVAR031_20790): single-stranded-DNA-specific exonuclease [K07462; EC 3.1.-.-]
  mutM (RvVAR031_06880): formamidopyrimidine-DNA glycosylase [K10563; EC 3.2.2.23, 4.2.99.18]
  nth (RvVAR031_31110): endonuclease III [K10773; EC 3.2.2.-, 4.2.99.18]
  RvVAR031_13690: uracil-DNA glycosylase [K21929; EC 3.2.2.27]
  RvVAR031_pl04580: uracil-DNA glycosylase [K21929; EC 3.2.2.27]
